phenylethanol biosynthesis in an organism or community that the file does not name
Subsystem of Mada85 (Talon-Jost/SynCom), a genome-scale metabolic model of an organism or community that the file does not name. It holds 35 reactions and 5 genes.

1. Ethanol:NAD+ oxidoreductase, EC 1.1.1.1
   NAD + Ethanol <-> H+ + NADH + Acetaldehyde  (cytosol)
   Genes: gnl_DSMZ_unitig_0_quiver_consensus_2972140_2971001
   KEGG R00754; MetaNetX MNXR95725

2. Glycerol:NAD+ oxidoreductase, EC 1.1.1.21, 1.1.1.139
   NAD + Glycerol <-> H+ + NADH + D-Glyceraldehyde  (cytosol)
   Genes: gnl_DSMZ_unitig_0_quiver_consensus_2972140_2971001 or gnl_DSMZ_unitig_0_quiver_consensus_3103275_3102448 or gnl_DSMZ_unitig_0_quiver_consensus_3231170_3232030
   KEGG R01036; MetaNetX MNXR95709

3. Retinol:NAD+ oxidoreductase, EC 1.1.1.1
   NAD + Retinol <-> H+ + NADH + Retinal  (cytosol)
   Genes: gnl_DSMZ_unitig_0_quiver_consensus_2972140_2971001
   KEGG R02124; MetaNetX MNXR103439

4. Tryptamine:oxygen oxidoreductase(deaminating)(flavin-containing), EC 1.4.3.4, 1.4.3.9
   H2O + O2 + Tryptamine -> H2O2 + NH3 + Indoleacetaldehyde  (cytosol)
   Genes: gnl_DSMZ_unitig_0_quiver_consensus_1237589_1238872
   KEGG R02173; MetaNetX MNXR104952

5. Propane-1,3-diol:NAD+ 1-oxidoreductase, EC 1.1.1.202
   H+ + NADH + Propanal <-> NAD + Optal  (cytosol)
   Genes: gnl_DSMZ_unitig_0_quiver_consensus_2963913_2965154 or gnl_DSMZ_unitig_0_quiver_consensus_2972140_2971001
   KEGG R02377; MetaNetX MNXR95727

6. Tyramine:oxygen oxidoreductase(deaminating)(flavin-containing), EC 1.4.3.4, 1.4.3.9
   H2O + O2 + Tyramine -> H2O2 + NH3 + 4-Hydroxyphenylacetaldehyde  (cytosol)
   Genes: gnl_DSMZ_unitig_0_quiver_consensus_1237589_1238872
   KEGG R02382; MetaNetX MNXR104996

7. 4-Hydroxyphenylethanol:NAD+ oxidoreductase, EC 1.1.1.1
   NAD + Tyrosol <-> H+ + NADH + 4-Hydroxyphenylacetaldehyde  (cytosol)
   Genes: gnl_DSMZ_unitig_0_quiver_consensus_2972140_2971001
   KEGG R04304; MetaNetX MNXR108795

8. Aminoacetone:oxygen oxidoreductase(deaminating)(flavin-containing), EC 1.4.3.4, 1.4.3.9
   H2O + O2 + Aminoacetone -> H2O2 + NH3 + 2-Oxopropanal  (cytosol)
   Genes: gnl_DSMZ_unitig_0_quiver_consensus_1237589_1238872
   KEGG R02529; MetaNetX MNXR95149

9. 4-[(1R)-2-Amino-1-hydroxyethyl]-1,2-benzenediol:oxygen oxidoreductase(deaminating)(flavin-containing), EC 1.4.3.4, 1.4.3.9
   H2O + O2 + Arterenol -> H2O2 + NH3 + 3,4-Dihydroxymandelaldehyde  (cytosol)
   Genes: gnl_DSMZ_unitig_0_quiver_consensus_1237589_1238872
   KEGG R02532; MetaNetX MNXR94988

10. 3,4-Dihydroxyphenylethyleneglycol:NAD+ oxidoreductase, EC 1.1.1.1
   NAD + 3,4-Dihydroxyphenylethyleneglycol <-> H+ + NADH + 3,4-Dihydroxymandelaldehyde  (cytosol)
   Genes: gnl_DSMZ_unitig_0_quiver_consensus_2972140_2971001
   KEGG R04880; MetaNetX MNXR94833

11. Phenylethylalcohol:NAD+ oxidoreductase, EC 1.1.1.1
   NAD + 2-phenylethanol <-> H+ + NADH + alpha-Tolualdehyde  (cytosol)
   Genes: gnl_DSMZ_unitig_0_quiver_consensus_2972140_2971001
   KEGG R02611; MetaNetX MNXR95722

12. Phenethylamine:oxygen oxidoreductase (deaminating), EC 1.4.3.4, 1.4.3.9
   H2O + O2 + Phenethylamine -> H2O2 + NH3 + alpha-Tolualdehyde  (cytosol)
   Genes: gnl_DSMZ_unitig_0_quiver_consensus_1237589_1238872
   KEGG R02613; MetaNetX MNXR102461

13. 5-Hydroxytryptamine:oxygen oxidoreductase(deaminating)(flavin-containing), EC 1.4.3.4, 1.4.3.9
   H2O + O2 + Serotonin -> H2O2 + NH3 + 5-Hydroxyindoleacetaldehyde  (cytosol)
   Genes: gnl_DSMZ_unitig_0_quiver_consensus_1237589_1238872
   KEGG R02908; MetaNetX MNXR95082

14. 4-[(1R)-1-Hydroxy-2-(methylamino)ethyl]-1,2-benzenediol:oxygen oxidoreductase(deaminating)(flavin-containing), EC 1.4.3.4, 1.4.3.9
   H2O + O2 + L-Adrenaline -> H2O2 + Methanamine + 3,4-Dihydroxymandelaldehyde  (cytosol)
   Genes: gnl_DSMZ_unitig_0_quiver_consensus_1237589_1238872
   KEGG R02919; MetaNetX MNXR107825

15. N-Acetylputrescine:oxygen oxidoreductase(deaminating)(flavin-containing), EC 1.4.3.4, 1.4.3.9
   H2O + O2 + N-Acetylputrescine -> H2O2 + NH3 + N4-Acetylaminobutanal  (cytosol)
   Genes: gnl_DSMZ_unitig_0_quiver_consensus_1237589_1238872
   KEGG R04025; MetaNetX MNXR95900

16. 4-(2-Aminoethyl)-1,2-benzenediol:oxygen oxidoreductase(deaminating)(flavin-containing), EC 1.4.3.4, 1.4.3.9
   H2O + O2 + Dopamine -> H2O2 + NH3 + Protocatechuatealdehyde  (cytosol)
   Genes: gnl_DSMZ_unitig_0_quiver_consensus_1237589_1238872
   KEGG R04300; MetaNetX MNXR94989

17. N-Methylhistamine:oxygen oxidoreductase (deaminating) (copper-containing), EC 1.4.3.4, 1.4.3.9
   H2O + O2 + 3-Methylhistamine -> H2O2 + NH3 + Methylimidazoleacetaldehyde  (cytosol)
   Genes: gnl_DSMZ_unitig_0_quiver_consensus_1237589_1238872
   KEGG R04674; MetaNetX MNXR109037

18. rxn03282, EC 1.1.1.1
   NAD + 5beta-Cholestane-3alpha,7alpha,26-triol <-> H+ + NADH + 3alpha,7alpha-Dihydroxy-5beta-cholestan-26-al  (cytosol)
   Genes: gnl_DSMZ_unitig_0_quiver_consensus_2972140_2971001
   KEGG R04805; MetaNetX MNXR109129

19. 3-Methoxytyramine:oxygen oxidoreductase (deaminating) (copper-containing), EC 1.4.3.4, 1.4.3.9
   H2O + O2 + 3-Methoxytyramine -> H2O2 + NH3 + 3-Methoxy-4-hydroxyphenylacetaldehyde  (cytosol)
   Genes: gnl_DSMZ_unitig_0_quiver_consensus_1237589_1238872
   KEGG R04890; MetaNetX MNXR94931

20. L-Normetanephrine:oxygen oxidoreductase (deaminating) (copper-containing), EC 1.4.3.4, 1.4.3.9
   H2O + O2 + L-Normetanephrine -> H2O2 + NH3 + 3-Methoxy-4-hydroxyphenylglycolaldehyde  (cytosol)
   Genes: gnl_DSMZ_unitig_0_quiver_consensus_1237589_1238872
   KEGG R04893; MetaNetX MNXR109198

21. L-Metanephrine:oxygen oxidoreductase (deaminating) (flavin-containing), EC 1.4.3.4, 1.4.3.9
   H2O + O2 + L-Metanephrine -> H2O2 + Methanamine + 3-Methoxy-4-hydroxyphenylglycolaldehyde  (cytosol)
   Genes: gnl_DSMZ_unitig_0_quiver_consensus_1237589_1238872
   KEGG R04894; MetaNetX MNXR109199

22. 3-Hydroxykynurenamine:oxygen oxidoreductase(deaminating)(flavin-containing), EC 1.4.3.4, 1.4.3.9
   O2 + 3-Hydroxykynurenamine -> H2O2 + NH3 + Quinoline-4,8-diol  (cytosol)
   Genes: gnl_DSMZ_unitig_0_quiver_consensus_1237589_1238872
   KEGG R04907; MetaNetX MNXR94907

23. 5-Hydroxykynurenamine:oxygen oxidoreductase(deaminating)(flavin-containing), EC 1.4.3.4, 1.4.3.9
   O2 + 5-Hydroxykynurenamine -> H2O2 + NH3 + Quinoline-4,6-diol  (cytosol)
   Genes: gnl_DSMZ_unitig_0_quiver_consensus_1237589_1238872

24. 3-Methylbutanol:NAD(P) oxidoreductase, EC 1.1.1.1
   NAD + Isoamyl alcohol <-> H+ + NADH + 3-Methylbutanal  (cytosol)
   Genes: gnl_DSMZ_unitig_0_quiver_consensus_2972140_2971001
   MetaNetX MNXR95720

25. 1-hydroxymethylnaphthalene:NAD+ oxidoreductase, EC 1.1.1.1
   NAD + 1-Naphthalenemethanol <-> H+ + NADH + 1-Naphthaldehyde  (cytosol)
   Genes: gnl_DSMZ_unitig_0_quiver_consensus_2972140_2971001
   KEGG R06917; MetaNetX MNXR110642

26. (2-naphthyl)methanol:NAD+ oxidoreductase, EC 1.1.1.1
   NAD + (2-Naphthyl)methanol <-> H+ + NADH + 2-Naphthaldehyde  (cytosol)
   Genes: gnl_DSMZ_unitig_0_quiver_consensus_2972140_2971001
   KEGG R06927; MetaNetX MNXR110652

27. Trichloroethanol:NAD+ oxidoreductase, EC 1.1.1.1
   H+ + NADH + Chloral hydrate -> H2O + NAD + Trichloroethanol  (cytosol)
   Genes: gnl_DSMZ_unitig_0_quiver_consensus_2972140_2971001
   KEGG R07105; MetaNetX MNXR110813

28. alcophosphamide:NAD+ oxidoreductase, EC 1.1.1.1
   H+ + NADH + Aldophosphamide <-> NAD + Alcophosphamide  (cytosol)
   Genes: gnl_DSMZ_unitig_0_quiver_consensus_2972140_2971001
   KEGG R08281; MetaNetX MNXR111836

29. 2-phenyl-1,3-propanediol monocarbamate:NAD+ oxidoreductase, EC 1.1.1.1
   NAD + 2-Phenyl-1,3-propanediol monocarbamate <-> H+ + NADH + 3-Carbamoyl-2-phenylpropionaldehyde  (cytosol)
   Genes: gnl_DSMZ_unitig_0_quiver_consensus_2972140_2971001
   KEGG R08306; MetaNetX MNXR111858

30. 4-hydroxy-5-phenyltetrahydro-1,3-oxazin-2-one:NAD+ oxidoreductase, EC 1.1.1.1
   NAD + 4-Hydroxy-5-phenyltetrahydro-1,3-oxazin-2-one <-> H+ + NADH + 5-Phenyl-1,3-oxazinane-2,4-dione  (cytosol)
   Genes: gnl_DSMZ_unitig_0_quiver_consensus_2972140_2971001
   KEGG R08310; MetaNetX MNXR111862

31. didemethylcitalopram:oxygen oxidoreductase(deaminating)(flavin-containing), EC 1.4.3.4, 1.4.3.9
   H2O + O2 + Didemethylcitalopram -> H2O2 + NH3 + Citalopram aldehyde  (cytosol)
   Genes: gnl_DSMZ_unitig_0_quiver_consensus_1237589_1238872
   KEGG R08348; MetaNetX MNXR97217

32. Citalopram:oxygen oxidoreductase(deaminating)(flavin-containing), EC 1.4.3.4, 1.4.3.9
   H2O + O2 + Citalopram -> H2O2 + Citalopram aldehyde + (CH3)2NH  (cytosol)
   Genes: gnl_DSMZ_unitig_0_quiver_consensus_1237589_1238872
   KEGG R08346; MetaNetX MNXR111897

33. Demethylcitalopram:oxygen oxidoreductase(deaminating)(flavin-containing), EC 1.4.3.4, 1.4.3.9
   H2O + O2 + Demethylcitalopram -> H2O2 + Methanamine + Citalopram aldehyde  (cytosol)
   Genes: gnl_DSMZ_unitig_0_quiver_consensus_1237589_1238872
   KEGG R08347; MetaNetX MNXR111898

34. trans-3-Chloro-2-propene-1-ol:NAD+ oxidoreductase, EC 1.1.1.1
   NAD + trans-3-Chloro-2-propene-1-ol <-> H+ + NADH + 3-Chloroallyl aldehyde  (cytosol)
   Genes: gnl_DSMZ_unitig_0_quiver_consensus_2972140_2971001
   KEGG R05233; MetaNetX MNXR109409

35. cis-3-Chloro-2-propene-1-ol:NAD+ oxidoreductase, EC 1.1.1.1
   NAD + cis-3-Chloro-2-propene-1-ol <-> H+ + NADH + cis-3-Chloroallyl aldehyde  (cytosol)
   Genes: gnl_DSMZ_unitig_0_quiver_consensus_2972140_2971001
   KEGG R05234; MetaNetX MNXR109410

Genes: gnl_DSMZ_unitig_0_quiver_consensus_2972140_2971001, gnl_DSMZ_unitig_0_quiver_consensus_3103275_3102448, gnl_DSMZ_unitig_0_quiver_consensus_3231170_3232030, gnl_DSMZ_unitig_0_quiver_consensus_1237589_1238872, gnl_DSMZ_unitig_0_quiver_consensus_2963913_2965154